peptidoglycan maturation (meso-diaminopimelate containing) in an organism or community that the file does not name
Subsystem of Coprosoma_intestinipullorum_corn_gapFilled_adapted (ParkinsonLab/Chicken_microbiome), a genome-scale metabolic model of an organism or community that the file does not name. It holds 5 reactions and 4 genes.

1. murein D,D-carboxypeptidase (murein5p5p) (periplasm), EC 3.4.16.4
   H2O + two linked disacharide pentapeptide murein units (uncrosslinked, middle of chain) <=> D-Alanine + two linked disacharide pentapeptide and tetrapeptide murein units (uncrosslinked, middle of chain)  (cytosol)
   Genes: k141_197_503_2554 or k141_197_12867_11089 or k141_269_10440_8683 or k141_29_90_1880

2. murein D,D-carboxypeptidase (murein5px4p) (periplasm), EC 3.4.16.4
   D-Alanine + two disacharide linked murein units, tetrapeptide corsslinked tetrapeptide (A2pm->D-ala) (middle of chain) => H2O + two disacharide linked murein units, pentapeptide crosslinked tetrapeptide (A2pm->D-ala) (middle of chain)  (cytosol)
   Genes: k141_197_503_2554 or k141_197_12867_11089 or k141_269_10440_8683 or k141_29_90_1880

3. murein D,D-carboxypeptidase (murein5px4px4p) (periplasm), EC 3.4.16.4
   D-Alanine + three disacharide linked murein units (tetrapeptide crosslinked tetrapeptide (A2pm->D-ala) & tetrapeptide corsslinked tetrapeptide (A2pm->D-ala)) (middle of chain) => H2O + three disacharide linked murein units (pentapeptide crosslinked tetrapeptide (A2pm->D-ala) tetrapeptide corsslinked tetrapeptide (A2pm->D-ala)) (middle of chain)  (cytosol)
   Genes: k141_197_503_2554 or k141_197_12867_11089 or k141_269_10440_8683 or k141_29_90_1880

4. murein D,D-carboxypeptidase (murein5p4p) (periplasm), EC 3.4.16.4
   H2O + two linked disacharide pentapeptide and tetrapeptide murein units (uncrosslinked, middle of chain) <=> D-Alanine + two linked disacharide tetrapeptide murein units (uncrosslinked, middle of chain)  (cytosol)
   Genes: k141_197_503_2554 or k141_197_12867_11089 or k141_269_10440_8683 or k141_29_90_1880

5. murein D,D-carboxypeptidase (murein5p3p) (periplasm), EC 3.4.16.4
   H2O + two linked disacharide pentapeptide and tripeptide murein units (uncrosslinked, middle of chain) <=> D-Alanine + two linked disacharide tetrapeptide and tripeptide murein units (uncrosslinked, middle of chain)  (cytosol)
   Genes: k141_197_503_2554 or k141_197_12867_11089 or k141_269_10440_8683 or k141_29_90_1880

Genes: k141_197_503_2554, k141_197_12867_11089, k141_269_10440_8683, k141_29_90_1880